One subsystem of 1736318.0 (lanl/friendlyNets), a genome-scale metabolic model of Pseudorhodoferax sp. Leaf274: 5 reactions and 9 genes.
The model file names no subsystems; reactions are grouped by the subsystem or pathway that their identifiers have in BiGG, VMH, KEGG or MetaCyc, so a group may be only a fragment of its pathway.

- UDP-glucose ⇌ UDP-galactose in the cytosol. UDPglucose 4-epimerase (EC 5.1.3.2), encoded by WP_056898826.1 or WP_056898517.1 or WP_235579396.1 or WP_056902989.1 or WP_056900727.1.
- UDP-galactose ⇌ UDP-D-galacto-1,4-furanose in the cytosol. UDP-D-galactopyranose furanomutase (EC 5.4.99.9), encoded by WP_056902999.1.
- 2-Dehydro-3-deoxy-D-galactonate + ATP → 2-Dehydro-3-deoxy-D-galactonate 6-phosphate + ADP + H+ in the cytosol. ATP:2-dehydro-3-deoxy-galactonokinase (EC 2.7.1.178, 2.7.1.58), encoded by WP_056900860.1.
- 2-Dehydro-3-deoxy-D-galactonate 6-phosphate ⇌ Pyruvate + Glyceraldehyde3-phosphate in the cytosol. 2-dehydro-3-deoxy-D-galactonate-6-phosphate D-glyceraldehyde-3-phosphate-lyase (pyruvate-forming) (EC 4.1.2.21, 4.1.2.55), encoded by WP_056900859.1.
- Dulcose + Protein N-pros-phosphohistidine ⇌ Protein histidine + Galactitol 1-phosphate in the cytosol. Protein-N(pai)-phosphohistidine:sugar N(pai)-phosphotransferase (EC 2.7.1.69), encoded by WP_056901426.1.

Subsystem: Galactose metabolism